Cardiolipin Biosynthesis CL(10:0/12:0/22:1(9Z)/22:1(11Z)) (SMP0003167, PW003965)

Organism: Saccharomyces cerevisiae
Category: Metabolite Pathway / Metabolic

Summary:
The biosynthesis of cardiolipin (CL) begins in the endoplasmic reticulum. Glycerone phosphate interacts with an NADPH resulting in the release of NADP and glycerol 3-phosphate. Glycerol 3-phosphate reacts with glycerol-3-phosphate O-acyltransferase resulting in the release of 1-acyl-sn-glycerol 3-phosphate (lysophosphatidic acid or LysoPA). The resulting compound reacts with an acyl-CoA via lysophosphatidate acyltransferase, resulting in the release of a phosphatidic acid (PA or 1,2-diacyl-sn-glycerol 3-phosphate). Phosphatidic acid is transported to the mitochondrial outer membrane. Once in, it gets transported into the mitochondrial inner membrane. The phosphatidic acid reacts with cytidine triphosphate through a phosphatidate cytidyltransferase resulting in the release of a CDP-diacylglycerol (CDP-DG). The resulting compound reacts with a glycerol 3-phosphate through a CDP-diacylglycerol-glycerol-3-phosphate 3-phosphatidyltransferase resulting in the release of cytidine monophosphate and phosphatidylglycerophosphate (PGP). PGP reacts with phosphatidylglycerophosphatase GEP4 resulting in the release of phosphatidylglycerol (PG). PG reacts with a CDP-DG through a cardiolipin synthase resulting in the release of CL and cytidine monophosphate. Cardiolipin remodelling begins with the removal of an acyl chain to form 1-monolysocardiolipin (1-MLCL) via the lipase Cld1p. This is followed by the enzyme Taz1p transferring an acyl chain from a phospholipid (e.g. phosphatidylcholine) to reform cardiolipin.

Reactions and transport:
1. Hydrogen Ion + Glycerone phosphate + NADPH => NADP + Glycerol 3-phosphate
2. (2E)-Hexadecenoyl-CoA + Glycerol 3-phosphate => Coenzyme A + 1-palmitoylglycerol 3-phosphate; catalysed by Glycerol-3-phosphate O-acyltransferase (GPT2, SCT1)
3. Palmityl-CoA + 1-palmitoylglycerol 3-phosphate => Coenzyme A + PA(10:0/12:0); catalysed by oleoyl-CoA: lysophosphatidate acyltransferase (LOA1, ALE1, TGL4, SLC1, TGL5)
4. Transport: PA(10:0/12:0) [Endoplasmic Reticulum] => PA(10:0/12:0) [Mitochondrial Outer Membrane]; transporter: ERMES COMPLEX (MMM1, MDM12, MDM10, MDM34)
5. Transport: PA(10:0/12:0) [Mitochondrial Outer Membrane] => PA(10:0/12:0) [Inner Membrane]; transporter: Ups1/Mdm35p heterodimer (UPS1, MDM35)
6. PA(10:0/12:0) + Cytidine triphosphate + Hydrogen Ion => CDP-DG(10:0/12:0) + Pyrophosphate; catalysed by Phosphatidate cytidylyltransferase (CDS1, TAM41); EC 2.7.7.41
7. CDP-DG(10:0/12:0) + Glycerol 3-phosphate => Cytidine monophosphate + PGP(16:0/16:0) + Hydrogen Ion; catalysed by CDP-diacylglycerol--glycerol-3-phosphate 3-phosphatidyltransferase (PGS1); EC 2.7.8.5
8. Water + PGP(16:0/16:0) => PG(16:0/16:0) + Phosphate; catalysed by Phosphatidylglycerophosphatase GEP4, mitochondrial (GEP4); EC 3.1.3.27
9. PG(16:0/16:0) + CDP-DG(16:0/16:0) => Cytidine monophosphate + Hydrogen Ion + CL(10:0/12:0/22:1(9Z)/22:1(11Z)); catalysed by Cardiolipin synthase (CMP-forming) (CRD1); EC 2.7.8.41
10. CL(10:0/12:0/22:1(9Z)/22:1(11Z)) => CL(10:0/12:0/22:1(9Z)/22:1(11Z)) (the change is not specified)
11. CL(10:0/12:0/22:1(9Z)/22:1(11Z)) => 1-MLCL(0:0/16:0/16:0/16:0); catalysed by lipase Cldp1 (CENPK1137D_3078)
12. 1-MLCL(0:0/16:0/16:0/16:0) => 2-MLCL(16:0/16:0/16:0/0:0)
13. 2-MLCL(16:0/16:0/16:0/0:0) => 2-MLCL(16:0/16:0/16:0/0:0) (the change is not specified)
14. 2-MLCL(16:0/16:0/16:0/0:0) => CL(10:0/12:0/22:1(9Z)/22:1(11Z)); catalysed by transacylase Taz1p (CENPK1137D_1833)

Proteins:
Glycerol-3-phosphate O-acyltransferase 2 (GPT2, P36148); Glycerol-3-phosphate O-acyltransferase 1 (SCT1, P32784); acyl-CoA:lyso-phospholipid acyltransferase (ALE1, Q08548); Probable 1-acyl-sn-glycerol-3-phosphate acyltransferase (SLC1, P33333); Lipase 4 (TGL4, P36165); Lysophosphatidic acid:oleoyl-CoA acyltransferase 1 (LOA1, Q06508); Lipase 5 (TGL5, Q12043); CDP-diacylglycerol--glycerol-3-phosphate 3-phosphatidyltransferase (PGS1, P25578); Phosphatidate cytidylyltransferase, mitochondrial (TAM41, P53230); Phosphatidylglycerophosphatase GEP4, mitochondrial (GEP4, P38812); Protein UPS1, mitochondrial (UPS1, Q05776); Mitochondrial distribution and morphology protein 34 (MDM34, P53083); Phosphatidate cytidylyltransferase (CDS1, P38221); Mitochondrial distribution and morphology protein 35 (MDM35, O60200); Maintenance of mitochondrial morphology protein 1 (MMM1, P41800); Mitochondrial distribution and morphology protein 10 (MDM10, P18409); Mitochondrial distribution and morphology protein 12 (MDM12, Q92328); Cardiolipin synthase (CMP-forming) (CRD1, Q07560); lipase Cldp1 (CENPK1137D_3078, N1P9W4); transacylase Taz1p (CENPK1137D_1833, N1NWI7)

Metabolites:
(2E)-Hexadecenoyl-CoA; 1-MLCL(0:0/16:0/16:0/16:0); 1-palmitoylglycerol 3-phosphate; 2-MLCL(16:0/16:0/16:0/0:0); CDP-DG(10:0/12:0); CDP-DG(16:0/16:0); CL(10:0/12:0/22:1(9Z)/22:1(11Z)); Coenzyme A; Cytidine monophosphate; Cytidine triphosphate; Glycerol 3-phosphate; Glycerone phosphate; Hydrogen Ion; NADP; NADPH; PA(10:0/12:0); PG(16:0/16:0); PGP(16:0/16:0); Palmityl-CoA; Phosphate; Pyrophosphate; Water

References:
PMID 8196651, PMID 7961476, PMID 15210723, PMID 7476212, PMID 8789261, PMID 9169874, PMID 11544256, PMID 8196765, PMID 24374639, PMID 7608137, PMID 1332308, PMID 8972579, PMID 8203164